One subsystem of SRR9220394.asm1 (Gibbons-Lab/2021_microbiome_course_data), a genome-scale metabolic model of an organism or community that the file does not name: 7 reactions and 1 gene.
The model file names no subsystems; reactions are grouped by the subsystem or pathway that their identifiers have in BiGG, VMH, KEGG or MetaCyc, so a group may be only a fragment of its pathway.

reaction | equation | compartment | EC | gene rule | PMID
Levulinate CoA ligase | 4 Oxopentanoate + ATP + CoA -> 4 Oxopentanoyl CoA + AMP + Diphosphate | cytosol | - | - | -
4 Oxopentanoyl CoA 4 dehydrogenase (NAD) | 4 Oxopentanoyl CoA + H+ + NADH -> 4 Hydroxypentanoyl CoA + NAD+ | cytosol | - | k141_1175_8 | -
4 Hydroxypentanoyl CoA kinase | 4 Hydroxypentanoyl CoA + ATP -> 4 Phosphooxypentanoyl CoA + ADP + H+ | cytosol | - | - | -
4 (Phosphooxy pentanoyl CoA mutase | 4 Phosphooxypentanoyl CoA -> 3 Pentenoyl CoA + Phosphate | cytosol | - | - | -
4 (Phosphooxy pentanoyl CoA mutase | 3 Pentenoyl CoA <-> 2 Pentenoyl CoA | cytosol | - | - | -
4 (Phosphooxy pentanoyl CoA mutase | 2 Pentenoyl CoA + H2O -> 3-Hydroxypentoyl-CoA | cytosol | - | - | -
4 Oxopentanoyl CoA 4 dehydrogenase (NADP) | 4 Oxopentanoyl CoA + H+ + NADPH -> 4 Hydroxypentanoyl CoA + NADP+ | cytosol | - | k141_1175_8 | -

Subsystem: Alternate Carbon, Levulinate Metabolism